KBase model GCF_000016085.1: Biotin metabolism
Organism: Chlorobium phaeovibrioides DSM 265
3 reactions and 3 genes.
The model file names no subsystems; reactions are grouped by the subsystem or pathway that their identifiers have in BiGG, VMH, KEGG or MetaCyc, so a group may be only a fragment of its pathway.

- L-Alanine + H+ + Pimeloyl-CoA → CoA + CO2 + 8-Amino-7-oxononanoate in the cytosol. 6-Carboxyhexanoyl-CoA:L-alanine C-carboxyhexanoyltransferase (decarboxylating) (EC 2.3.1.47), encoded by CVIB_RS08825.
- S-Adenosyl-L-methionine + 8-Amino-7-oxononanoate ⇌ 7-8-Diaminononanoate + S-Adenosyl-4-methylthio-2-oxobutanoate in the cytosol. S-Adenosyl-L-methionine:8-amino-7-oxononanoate aminotransferase (EC 2.6.1.62), encoded by CVIB_RS08805.
- ATP + CO2 + 7-8-Diaminononanoate → ADP + Phosphate + 3 H+ + Dethiobiotin in the cytosol. 7,8-Diaminononanoate:carbon-dioxide cyclo-ligase (EC 6.3.3.3), encoded by CVIB_RS08810.

Genes: CVIB_RS08805, CVIB_RS08810, CVIB_RS08825